Fatty Acid Metabolism in Streptococcus dysgalactiae subsp equisimilis AC 2713
Subsystem of EMBL GEMs Streptococcus dysgalactiae subsp equisimilis AC 2713, a genome-scale metabolic model of Streptococcus dysgalactiae subsp equisimilis AC 2713. It holds 4 reactions.
The model file names no subsystems; reactions are grouped by the subsystem or pathway that their identifiers have in BiGG, VMH, KEGG or MetaCyc, so a group may be only a fragment of its pathway.

1. Stearoyl CoA desaturase  n C180CoA   n C181CoA (DESAT18), EC 1.14.19.1
   H+ + NADPH + O2 + Stearoyl-CoA (n-C18:0CoA) → 2 H2O + NADP+ + Octadecenoyl-CoA (n-C18:1CoA)  (cytosol)

2. FAO10
   ATP + 9 CoA + 7 FAD + 8 H2O + 8 NAD+ + Octadecenoate (n-C18:1) → 9 Acetyl-CoA + AMP + 7 FADH2 + 8 H+ + 8 NADH + Diphosphate  (cytosol)

3. FAS200
   3 H+ + Malonyl-CoA + 2 NADPH + Octadecanoate (n-C18:0) → CO2 + CoA + H2O + 2 NADP+ + Arachidic acid  (cytosol)

4. PLCD
   H2O + Phosphatidyl 1D myo inositol → 1,2-Diacyl-sn-glycerol (dihexadecanoyl, n-C16:0) + H+ + 1D-myo-Inositol 1-phosphate  (cytosol)